A KEGG organism pathway
Organism: Treponema vincentii (Prokaryotes > Bacteria > Spirochaetota > Treponema)
The steps and any description are KEGG's general ones. This genome's genes are matched to them by orthology.

Reaction sequence 1 (genes listed for only part of it):
1. UDP-N-acetyl-alpha-D-glucosamine => UDP-N-acetyl-2-amino-2-deoxy-D-glucuronate. UDP-N-acetyl-alpha-D-glucosamine + 2 NAD+ + H2O <=> UDP-N-acetyl-2-amino-2-deoxy-D-glucuronate + 2 NADH + 2 H+ (R00421, EC 1.1.1.136). Catalysed by UDP-N-acetyl-D-glucosamine dehydrogenase: GWP43_02855.
2. UDP-N-acetyl-2-amino-2-deoxy-D-glucuronate => UDP-2-acetamido-2-deoxy-alpha-D-ribo-hex-3-uluronate. UDP-N-acetyl-2-amino-2-deoxy-D-glucuronate + NAD+ <=> UDP-2-acetamido-2-deoxy-alpha-D-ribo-hex-3-uluronate + NADH + H+ (R10140, EC 1.1.1.335). Catalysed by UDP-N-acetyl-2-amino-2-deoxyglucuronate dehydrogenase: GWP43_02810.
3. UDP-2-acetamido-2-deoxy-alpha-D-ribo-hex-3-uluronate => UDP-2-acetamido-3-amino-2,3-dideoxy-alpha-D-glucuronate. Reaction R10141. No gene is listed for this step.
4. UDP-2-acetamido-3-amino-2,3-dideoxy-alpha-D-glucuronate => UDP-2,3-diacetamido-2,3-dideoxy-alpha-D-glucuronate. Acetyl-CoA + UDP-2-acetamido-3-amino-2,3-dideoxy-alpha-D-glucuronate <=> CoA + UDP-2,3-diacetamido-2,3-dideoxy-alpha-D-glucuronate (R10100, EC 2.3.1.201). Catalysed by UDP-2-acetamido-3-amino-2,3-dideoxy-glucuronate N-acetyltransferase: GWP43_02825.
5. UDP-2,3-diacetamido-2,3-dideoxy-alpha-D-glucuronate <=> UDP-2,3-diacetamido-2,3-dideoxy-alpha-D-mannuronate (R09600, EC 5.1.3.23). Catalysed by UDP-GlcNAc3NAcA epimerase: GWP43_02850.

Reaction sequence 2 (genes listed for only part of it):
1. alpha-D-Glucose => alpha-D-Glucose 6-phosphate. ATP + alpha-D-Glucose <=> ADP + alpha-D-Glucose 6-phosphate (R01786, EC 2.7.1.1). Catalysed by hexokinase: GWP43_10340.
2. alpha-D-Glucose 6-phosphate => D-Glucose 1-phosphate. D-Glucose 1-phosphate <=> alpha-D-Glucose 6-phosphate (R00959, EC 5.4.2.2). Catalysed by phosphoglucomutase: GWP43_02790, GWP43_07975.
3. D-Glucose 1-phosphate => UDP-glucose. Reaction R00289. No gene is listed for this step.

Reaction sequence 3 (genes listed for only part of it):
1. UDP-glucose => UDP-glucuronate. UDP-glucose + H2O + 2 NAD+ <=> UDP-glucuronate + 2 NADH + 2 H+ (R00286, EC 1.1.1.22). Catalysed by UDPglucose 6-dehydrogenase: GWP43_09390.
2. UDP-glucuronate => UDP-D-xylose. UDP-glucuronate <=> UDP-D-xylose + CO2 (R01384, EC 4.1.1.35). Catalysed by UDP-glucuronate decarboxylase: GWP43_09365.
3. UDP-D-xylose <=> UDP-L-arabinose. Reaction R01473. No gene is listed for this step.

Further reactions:
  UDP-N-acetyl-alpha-D-glucosamine => UDP-N-acetyl-3-(1-carboxyvinyl)-D-glucosamine. Phosphoenolpyruvate + UDP-N-acetyl-alpha-D-glucosamine <=> UDP-N-acetyl-3-(1-carboxyvinyl)-D-glucosamine + Orthophosphate (R00660, EC 2.5.1.7). Catalysed by UDP-N-acetylglucosamine 1-carboxyvinyltransferase: murA (GWP43_13280).
  UDP-N-acetyl-3-(1-carboxyvinyl)-D-glucosamine => UDP-N-acetylmuramate. UDP-N-acetylmuramate + NAD+ <=> UDP-N-acetyl-3-(1-carboxyvinyl)-D-glucosamine + NADH + H+ (R03191, EC 1.3.1.98). Catalysed by UDP-N-acetylmuramate dehydrogenase: murB (GWP43_09705).
  UDP-N-acetyl-3-(1-carboxyvinyl)-D-glucosamine => UDP-N-acetylmuramate. UDP-N-acetylmuramate + NADP+ <=> UDP-N-acetyl-3-(1-carboxyvinyl)-D-glucosamine + NADPH + H+ (R03192, EC 1.3.1.98). Catalysed by UDP-N-acetylmuramate dehydrogenase: murB.
  D-Fructose 6-phosphate <=> D-Mannose 6-phosphate. D-Mannose 6-phosphate <=> D-Fructose 6-phosphate (R00772, EC 5.3.1.8). Catalysed by mannose-6-phosphate isomerase: GWP43_09460.
  1,6-Anhydro-N-acetyl-beta-muramate => N-Acetylmuramic acid 6-phosphate. ATP + 1,6-Anhydro-N-acetyl-beta-muramate + H2O <=> ADP + N-Acetylmuramic acid 6-phosphate (R12755, EC 2.7.1.170). Catalysed by anhydro-N-acetylmuramic acid kinase: GWP43_07420.
  D-Mannose => D-Mannose 6-phosphate. ATP + D-Mannose <=> ADP + D-Mannose 6-phosphate (R01326, EC 2.7.1.1). Catalysed by hexokinase: GWP43_10340.
  alpha-D-Galactose => alpha-D-Galactose 1-phosphate. ATP + alpha-D-Galactose <=> ADP + alpha-D-Galactose 1-phosphate (R01092, EC 2.7.1.6). Catalysed by galactokinase: GWP43_08025.
  UDP-glucose <=> UDP-alpha-D-galactose (R00291, EC 5.1.3.2). Catalysed by UDP-glucose 4-epimerase: galE (GWP43_13100).
  D-Glucose 1-phosphate => ADP-glucose. ATP + D-Glucose 1-phosphate <=> Diphosphate + ADP-glucose (R00948, EC 2.7.7.27). Catalysed by glucose-1-phosphate adenylyltransferase: GWP43_03650.
  alpha-D-Glucose 6-phosphate <=> D-Fructose 6-phosphate (R13199, EC 5.3.1.9). Catalysed by glucose-6-phosphate isomerase: GWP43_05315.
  D-Fructose => D-Fructose 6-phosphate. ATP + D-Fructose <=> ADP + D-Fructose 6-phosphate (R00760, EC 2.7.1.1). Catalysed by hexokinase: GWP43_10340.
  D-Glucosamine => D-Glucosamine 6-phosphate. ATP + D-Glucosamine <=> ADP + D-Glucosamine 6-phosphate (R01961, EC 2.7.1.1). Catalysed by hexokinase: GWP43_10340.

Name of this pathway: Biosynthesis of nucleotide sugars - Treponema vincentii
KEGG pathway trz01250
Class: Pathway map
